Lysine degradation in Paenibacillus bovis
Subsystem of KBase model GCF_001421015.1, a genome-scale metabolic model of Paenibacillus bovis. It holds 3 reactions and 2 genes.
The model file names no subsystems; reactions are grouped by the subsystem or pathway that their identifiers have in BiGG, VMH, KEGG or MetaCyc, so a group may be only a fragment of its pathway.

- L-Lysine + H+ => CO2 + Cadaverine in the cytosol. L-lysine carboxy-lyase (cadaverine-forming) (EC 4.1.1.18), encoded by AR543_RS17625.
- 2-Oxo-6-aminocaproate => H2O + H+ + delta1-Piperideine-2-carboxylate in the cytosol. 6-Amino-2-oxohexanoate cyclation, no gene assigned.
- NADH + H+ + Crotonyl-CoA => NAD + Butyryl-CoA in the cytosol. Butanoyl-CoA:(acceptor) 2,3-oxidoreductase (EC 1.3.1.44, 1.3.8.1), encoded by AR543_RS10935.